Thiamine metabolism - Halomonas sp. A020
KEGG pathway haaz00730
Organism: Halomonas sp. A020 (Prokaryotes > Bacteria > other Gammaproteobacteria > Halomonas)
The steps and any description are KEGG's general ones. This genome's genes are matched to them by orthology.
Class: Metabolism > Metabolism of cofactors and vitamins

Thiamine salvage pathway, HMP/HET => TMP (module M00899, complete in this genome):
Step 1: 5-(2-Hydroxyethyl)-4-methylthiazole => 4-Methyl-5-(2-phosphooxyethyl)thiazole. ATP + 5-(2-Hydroxyethyl)-4-methylthiazole <=> ADP + 4-Methyl-5-(2-phosphooxyethyl)thiazole (R04448, EC 2.7.1.50). Catalysed by hydroxyethylthiazole kinase: thiM (HaloA020_13960).
Step 2: New starting compound: 4-Amino-5-hydroxymethyl-2-methylpyrimidine => 4-Amino-2-methyl-5-(phosphooxymethyl)pyrimidine. ATP + 4-Amino-5-hydroxymethyl-2-methylpyrimidine <=> ADP + 4-Amino-2-methyl-5-(phosphooxymethyl)pyrimidine (R03471, EC 2.7.1.49). Catalysed by hydroxymethylpyrimidine/phosphomethylpyrimidine kinase: HaloA020_10190, HaloA020_10200, thiD (HaloA020_11670).
Step 3: 4-Amino-2-methyl-5-(phosphooxymethyl)pyrimidine => 4-Amino-5-hydroxymethyl-2-methylpyrimidine diphosphate. ATP + 4-Amino-2-methyl-5-(phosphooxymethyl)pyrimidine <=> ADP + 4-Amino-5-hydroxymethyl-2-methylpyrimidine diphosphate (R04509, EC 2.7.4.7). Catalysed by hydroxymethylpyrimidine/phosphomethylpyrimidine kinase: HaloA020_10190, HaloA020_10200, thiD.
Step 4: 4-Amino-5-hydroxymethyl-2-methylpyrimidine diphosphate + 4-Methyl-5-(2-phosphooxyethyl)thiazole => Thiamin monophosphate. 4-Amino-5-hydroxymethyl-2-methylpyrimidine diphosphate + 4-Methyl-5-(2-phosphooxyethyl)thiazole <=> Diphosphate + Thiamin monophosphate (R03223, EC 2.5.1.3). Catalysed by thiamine-phosphate pyrophosphorylase: thiE (HaloA020_13950).

Thiamine biosynthesis, prokaryotes, AIR (+ DXP/glycine) => TMP/TPP (module M00895, partly present):
Step 1: Sulfur-carrier protein => Adenylyl-[sulfur-carrier protein]. Reaction R07459. No gene is listed for this step.
Step 2: Adenylyl-[sulfur-carrier protein] => Thiocarboxy-[sulfur-carrier protein]. Reaction R07461. No gene is listed for this step.
Step 3: New starting compound: Glycine => Iminoglycine. Glycine + Oxygen <=> Iminoglycine + Hydrogen peroxide (R07463, EC 1.4.3.19). Catalysed by glycine oxidase: HaloA020_05840.
Step 4: 1-Deoxy-D-xylulose 5-phosphate + Iminoglycine + Thiocarboxy-[sulfur-carrier protein] => 2-[(2R,5Z)-2-Carboxy-4-methylthiazol-5(2H)-ylidene]ethyl phosphate. 1-Deoxy-D-xylulose 5-phosphate + Iminoglycine + Thiocarboxy-[sulfur-carrier protein] <=> 2-[(2R,5Z)-2-Carboxy-4-methylthiazol-5(2H)-ylidene]ethyl phosphate + Sulfur-carrier protein + 2 H2O (R10247, EC 2.8.1.10). Catalysed by thiazole synthase: thiG (HaloA020_10020).
Step 5: 2-[(2R,5Z)-2-Carboxy-4-methylthiazol-5(2H)-ylidene]ethyl phosphate => 2-(2-Carboxy-4-methylthiazol-5-yl)ethyl phosphate. Reaction R09977. No gene is listed for this step.
Step 6: New starting compound: Aminoimidazole ribotide => 4-Amino-2-methyl-5-(phosphooxymethyl)pyrimidine. Aminoimidazole ribotide + S-Adenosyl-L-methionine <=> 4-Amino-2-methyl-5-(phosphooxymethyl)pyrimidine + 5'-Deoxyadenosine + L-Methionine + Formate + CO (R03472, EC 4.1.99.17). Catalysed by phosphomethylpyrimidine synthase: thiC (HaloA020_20860).
Step 7: 4-Amino-2-methyl-5-(phosphooxymethyl)pyrimidine => 4-Amino-5-hydroxymethyl-2-methylpyrimidine diphosphate. Reaction R04509 (HaloA020_10190, HaloA020_10200, thiD), as in step 3 of module M00899.
Step 8: 4-Amino-5-hydroxymethyl-2-methylpyrimidine diphosphate + 2-(2-Carboxy-4-methylthiazol-5-yl)ethyl phosphate => Thiamin monophosphate. 4-Amino-5-hydroxymethyl-2-methylpyrimidine diphosphate + 2-(2-Carboxy-4-methylthiazol-5-yl)ethyl phosphate <=> Thiamin monophosphate + Diphosphate + CO2 (R10712, EC 2.5.1.3). Catalysed by thiamine-phosphate pyrophosphorylase: thiE.
Step 9: Thiamin monophosphate => Thiamin diphosphate. ATP + Thiamin monophosphate <=> ADP + Thiamin diphosphate (R00617, EC 2.7.4.16). Catalysed by thiamine-monophosphate kinase: thiL (HaloA020_36250).

Further reactions:
- Thiamin monophosphate => Thiamine. Thiamin monophosphate + H2O <=> Thiamine + Orthophosphate (R02135, EC 3.1.3.100). Catalysed by ribosome biogenesis GTPase / thiamine phosphate phosphatase: rsgA (HaloA020_34290).
- Thiamin diphosphate => Thiamin monophosphate. Thiamin diphosphate + H2O <=> Thiamin monophosphate + Orthophosphate (R00615, EC 3.6.1.-). Catalysed by ribosome biogenesis GTPase / thiamine phosphate phosphatase: rsgA.
- Thiamin diphosphate => Thiamin triphosphate. Thiamin diphosphate + ADP <=> Thiamin triphosphate + AMP (R11319, EC 2.7.4.3). Catalysed by adenylate kinase: adk (HaloA020_04520).
- Thiamine => 4-Amino-5-hydroxymethyl-2-methylpyrimidine + 5-(2-Hydroxyethyl)-4-methylthiazole. Thiamine + H2O <=> 4-Amino-5-hydroxymethyl-2-methylpyrimidine + 5-(2-Hydroxyethyl)-4-methylthiazole + H+ (R02133, EC 3.5.99.2). Catalysed by thiaminase (transcriptional activator TenA): HaloA020_20870.
- 4-Amino-5-aminomethyl-2-methylpyrimidine => 4-Amino-5-hydroxymethyl-2-methylpyrimidine. 4-Amino-5-aminomethyl-2-methylpyrimidine + H2O <=> 4-Amino-5-hydroxymethyl-2-methylpyrimidine + Ammonia (R09993, EC 3.5.99.2). Catalysed by thiaminase (transcriptional activator TenA): HaloA020_20870.
- D-Glyceraldehyde 3-phosphate + Pyruvate => 1-Deoxy-D-xylulose 5-phosphate. Pyruvate + D-Glyceraldehyde 3-phosphate <=> 1-Deoxy-D-xylulose 5-phosphate + CO2 (R05636, EC 2.2.1.7). Catalysed by 1-deoxy-D-xylulose-5-phosphate synthase: dxs (HaloA020_09240).
- [Enzyme]-cysteine + L-Cysteine => [Enzyme]-S-sulfanylcysteine. [Enzyme]-cysteine + L-Cysteine <=> [Enzyme]-S-sulfanylcysteine + L-Alanine (R07460, EC 2.8.1.7). Catalysed by cysteine desulfurase: iscS (HaloA020_17590).

Modules complete in this genome:
- Thiamine salvage pathway, HMP/HET => TMP (M00899)
